VYCS01-draft (chinnyy/Gapseq_sponge_MAGs): myo-inositol biosynthesis
Organism: an organism or community that the file does not name
4 reactions and 2 genes.

1. 1D-myo-inositol-3-phosphate lyase (isomerizing) (rxn05072_c0), EC 5.5.1.4
   D-glucose-6-phosphate ⇌ Inositol 3-phosphate  (cytosol)
   Genes: contig_1_951193_952269
   KEGG R07324; MetaNetX MNXR101575

2. 1D-myo-inositol-3-phosphate lyase (isomerizing) (rxn15668_c0), EC 5.5.1.4
   6-O-phosphonato-alpha-D-glucopyranose ⇌ Inositol 3-phosphate  (cytosol)
   Genes: contig_1_951193_952269

3. 1D-myo-inositol-3-phosphate lyase (isomerizing) (rxn15669_c0), EC 5.5.1.4
   beta-D-Glucose 6-phosphate ⇌ Inositol 3-phosphate  (cytosol)
   Genes: contig_1_951193_952269

4. myo-Inositol Synthesis (rxn33927_c0), EC 5.5.1.4
   H2O + D-glucose-6-phosphate → Phosphate + L-Inositol  (cytosol)
   Genes: contig_1_951193_952269 or contig_1_765848_765090

Genes: contig_1_951193_952269, contig_1_765848_765090